Path2Models BMID000000140906: Biosynthesis of type II polyketide products
Organism: Corynebacterium diphtheriae (strain CDCE 8392)
1 reaction and 1 gene.
The model assigns no subsystems; reactions are grouped by the KEGG pathway of their KEGG reaction, so a group may be only a fragment of its pathway. Arrows are two-way because the pipeline did not curate directions.

1. FMNH2:NAD+ oxidoreductase, EC 1.5.1.-, 1.5.1.29, 1.5.1.39, 1.5.1.41, 1.5.1.42
   2 H(+) + NADH(2-) + flavin mononucleotide <-> FMNH2 + NAD(+)  (intracellular)
   Genes: CDCE8392_1355